pyridoxal 5'-phosphate biosynthesis I in an organism or community that the file does not name
Subsystem of filtered-Reactions.tbl (DriesClose/Validation-PaRMMoSaHN), a genome-scale metabolic model of an organism or community that the file does not name. It holds 4 reactions and 5 genes.

- H2O + NAD + D-Erythrose4-phosphate <=> 2 H+ + NADH + 4-Phosphoerythronate in the cytosol. D-erythrose 4-phosphate:NAD+ oxidoreductase (EC 1.2.1.72), encoded by MAHDIM_03160 or MAHDIM_12715.
- 2-Oxoglutarate + phosphoserine <=> L-Glutamate + 3-Phosphonooxypyruvate in the cytosol. 3-Phosphoserine:2-oxoglutarate aminotransferase (EC 2.6.1.52), encoded by MAHDIM_03515.
- 2-Oxoglutarate + 4-(Phosphonooxy)-threonine <=> L-Glutamate + 2-Oxo-3-hydroxy-4-phosphobutanoate in the cytosol. O-Phospho-4-hydroxy-L-threonine:2-oxoglutarate aminotransferase (EC 2.6.1.52), encoded by MAHDIM_03515.
- H+ + Pyruvate + Glyceraldehyde3-phosphate => CO2 + 1-deoxy-D-xylulose5-phosphate in the cytosol. 1-Deoxy-D-xylulose-5-phosphate pyruvate-lyase (carboxylating) (EC 2.2.1.7, 4.1.3.37), encoded by MAHDIM_08040 or MAHDIM_09425.